Biosynthesis of ansamycins in Microcystis aeruginosa (strain NIES-843)
Subsystem of Path2Models BMID000000141745, a genome-scale metabolic model of Microcystis aeruginosa (strain NIES-843). It holds 1 reaction and 3 genes.
The model assigns no subsystems; reactions are grouped by the KEGG pathway of their KEGG reaction, so a group may be only a fragment of its pathway. Arrows are two-way because the pipeline did not curate directions.

1. sedoheptulose-7-phosphate:D-glyceraldehyde-3-phosphate glycolaldehydetransferase (MNXR60191_i), EC 2.2.1.-, 2.2.1.1
   sedoheptulose 7-phosphate(2-) + 1-deoxy-1-imino-D-erythrose 4-phosphate <-> 3-amino-3-deoxy-D-fructose 6-phosphate + D-ribose 5-phosphate  (intracellular)
   Genes: MAE_11030 or MAE_11040 or MAE_14970

Genes: MAE_11030, MAE_11040, MAE_14970